Pathway: Metabolic pathways - Pseudozyma flocculosa (part 7 of 8)
KEGG pathway pfp01100
Organism: Pseudozyma flocculosa (Eukaryotes > Fungi > Basidiomycetes > Ustilaginomycetes)
Genes are placed on KEGG's reference pathway by orthology. The organism may not use every step.

[Further reactions]
  Anthranilate <=> L-Kynurenine. L-Kynurenine + H2O <=> Anthranilate + L-Alanine (R00987, EC 3.7.1.3). Catalysed by kynureninase: PFL1_04475, PFL1_05150.
  L-Kynurenine <=> 4-(2-Aminophenyl)-2,4-dioxobutanoate. L-Kynurenine + 2-Oxoglutarate <=> 4-(2-Aminophenyl)-2,4-dioxobutanoate + L-Glutamate (R01956, EC 2.6.1.7). Catalysed by kynurenine aminotransferase: PFL1_04474.
  3-Hydroxyanthranilate <=> Cinnavalininate. 2 3-Hydroxyanthranilate + 4 Oxygen <=> Cinnavalininate + 2 Superoxide + 2 Hydrogen peroxide + 2 H+ (R02670, EC 1.11.1.21, 1.11.1.6). Catalysed by catalase: PFL1_00253, PFL1_00469; catalase-peroxidase: PFL1_06547.
  Nicotinate D-ribonucleotide <=> Nicotinate. Nicotinate D-ribonucleotide + Diphosphate + ADP + Orthophosphate <=> Nicotinate + 5-Phospho-alpha-D-ribose 1-diphosphate + ATP + H2O + H+ (R01724, EC 6.3.4.21). Catalysed by nicotinate phosphoribosyltransferase: PFL1_05682.
  Nicotinate D-ribonucleotide <=> Deamino-NAD+. Deamino-NAD+ + H2O <=> AMP + Nicotinate D-ribonucleotide (R03004, EC 3.6.1.22). Catalysed by NAD+ diphosphatase: PFL1_06762.
  Nicotinate D-ribonucleotide <=> Nicotinate D-ribonucleoside. Nicotinate D-ribonucleotide + H2O <=> Nicotinate D-ribonucleoside + Orthophosphate (R03346, EC 3.1.3.5, 3.1.3.-). Catalysed by 5'-nucleotidase: PFL1_01095; 5'/3'-nucleotidase: PFL1_06215; pyrimidine and pyridine-specific 5'-nucleotidase: PFL1_02250.
  Nicotinate D-ribonucleoside <=> Nicotinate. Nicotinate D-ribonucleoside + Orthophosphate <=> Nicotinate + alpha-D-Ribose 1-phosphate + H+ (R02295, EC 2.4.2.1). Catalysed by purine-nucleoside phosphorylase: PFL1_02002.
  Nicotinate D-ribonucleotide <=> Nicotinate D-ribonucleoside. Nicotinate D-ribonucleotide + ADP <=> Nicotinate D-ribonucleoside + ATP (R03347, EC 2.7.1.173). Catalysed by nicotinamide/nicotinate riboside kinase: PFL1_04622.
  NAD+ <=> NADP+. ATP + NAD+ <=> ADP + NADP+ (R00104, EC 2.7.1.23). Catalysed by NAD+ kinase: PFL1_06105.
  NAD+ <=> Nicotinamide. NAD+ + Histone N6-acetyl-L-lysine + H2O <=> Nicotinamide + Histone-L-lysine + O-Acetyl-ADP-ribose + H+ (R10633, EC 2.3.1.286). Catalysed by NAD-dependent protein deacetylase/lipoamidase sirtuin 4: PFL1_03226; NAD-dependent protein deacetylase sirtuin 5: PFL1_04295.
  NAD+ <=> Nicotinamide. NAD+ + Protein N6-acetyl-L-lysine + H2O <=> Nicotinamide + Protein lysine + O-Acetyl-ADP-ribose + H+ (R10634, EC 2.3.1.286). Catalysed by NAD-dependent protein deacetylase/lipoamidase sirtuin 4: PFL1_03226; NAD-dependent protein deacetylase sirtuin 5: PFL1_04295.
  dGDP <=> dGTP. dGTP + Pyruvate <=> dGDP + Phosphoenolpyruvate (R01858, EC 2.7.1.40). Catalysed by pyruvate kinase: PFL1_00233.
  dGDP <=> dGMP. ATP + dGMP <=> ADP + dGDP (R02090, EC 2.7.4.8). Catalysed by guanylate kinase: PFL1_02109.
  dCDP <=> dCMP. ATP + dCMP <=> ADP + dCDP (R01665, EC 2.7.4.14). Catalysed by UMP-CMP kinase: PFL1_06066.
  Links Enzyme N6-(lipoyl)lysine + 4-Methyl-2-oxopentanoate and [Dihydrolipoyllysine-residue (2-methylpropanoyl)transferase] S-(3-methylbutanoyl)dihydrolipoyllysine. 4-Methyl-2-oxopentanoate + Enzyme N6-(lipoyl)lysine <=> [Dihydrolipoyllysine-residue (2-methylpropanoyl)transferase] S-(3-methylbutanoyl)dihydrolipoyllysine + CO2 (R01702, EC 1.2.4.4). Catalysed by 2-oxoisovalerate dehydrogenase E1 component subunit alpha: PFL1_04852; 2-oxoisovalerate dehydrogenase E1 component subunit beta: PFL1_03906.
  1,4-beta-D-Mannan <=> D-Mannose. 1,4-beta-D-Mannan + (n-1) H2O <=> n D-Mannose (R01332, EC 3.2.1.78). Catalysed by mannan endo-1,4-beta-mannosidase: PFL1_03739.
  Formate <=> CO2. Formate + NAD+ <=> H+ + CO2 + NADH (R00519, EC 1.17.1.9). Catalysed by formate dehydrogenase: PFL1_03104.
  Oxalate <=> Oxalyl-CoA. ATP + Oxalate + CoA <=> AMP + Diphosphate + Oxalyl-CoA (R01558, EC 6.2.1.8). Catalysed by oxalate---CoA ligase: PFL1_00803.
  4-Guanidinobutanamide <=> 4-Guanidinobutanoate. 4-Guanidinobutanamide + H2O <=> 4-Guanidinobutanoate + Ammonia (R03180, EC 3.5.1.4). Catalysed by amidase: PFL1_02087, PFL1_02227, PFL1_05345, PFL1_05673.
  D-Arginine <=> 5-Guanidino-2-oxopentanoate. D-Arginine + H2O + Oxygen <=> 5-Guanidino-2-oxopentanoate + Ammonia + Hydrogen peroxide (R02923, EC 1.4.3.3). Catalysed by D-amino-acid oxidase: PFL1_01912, PFL1_02372.
  Pyridoxamine phosphate <=> Pyridoxamine. ATP + Pyridoxamine <=> ADP + Pyridoxamine phosphate (R02493, EC 2.7.1.35). Catalysed by pyridoxine kinase: PFL1_01381.
  Pyridoxamine phosphate <=> Pyridoxamine. Pyridoxamine + Orthophosphate <=> Pyridoxamine phosphate + H2O (R02494, EC 3.1.3.74). Catalysed by pyridoxal phosphate phosphatase PHOSPHO2: PFL1_03081.
  D-Gluconic acid <=> 6-Phospho-D-gluconate. ATP + D-Gluconic acid <=> ADP + 6-Phospho-D-gluconate (R01737, EC 2.7.1.12). Catalysed by gluconokinase: PFL1_00848.
  2-Dehydro-3-deoxy-D-gluconate <=> (4S)-4,6-Dihydroxy-2,5-dioxohexanoate. 2-Dehydro-3-deoxy-D-gluconate + NAD+ <=> (4S)-4,6-Dihydroxy-2,5-dioxohexanoate + NADH + H+ (R01542, EC 1.1.1.127). Catalysed by 2-dehydro-3-deoxy-D-gluconate 5-dehydrogenase: PFL1_02719.
  O-Phospho-L-serine <=> L-Cysteine. O-Phospho-L-serine + Hydrogen sulfide <=> L-Cysteine + Orthophosphate (R07274, EC 2.5.1.47). Catalysed by cysteine synthase: PFL1_03002, PFL1_04413.
  Thiamine <=> 5-(2-Hydroxyethyl)-4-methylthiazole + 4-Amino-5-hydroxymethyl-2-methylpyrimidine. Thiamine + H2O <=> 4-Amino-5-hydroxymethyl-2-methylpyrimidine + 5-(2-Hydroxyethyl)-4-methylthiazole + H+ (R02133, EC 3.5.99.2). Catalysed by hydroxymethylpyrimidine/phosphomethylpyrimidine kinase / thiaminase: PFL1_02445.
  4-Amino-5-aminomethyl-2-methylpyrimidine <=> 4-Amino-5-hydroxymethyl-2-methylpyrimidine. 4-Amino-5-aminomethyl-2-methylpyrimidine + H2O <=> 4-Amino-5-hydroxymethyl-2-methylpyrimidine + Ammonia (R09993, EC 3.5.99.2). Catalysed by hydroxymethylpyrimidine/phosphomethylpyrimidine kinase / thiaminase: PFL1_02445.
  Estrone <=> Estradiol-17beta. Estradiol-17beta + NAD+ <=> Estrone + NADH + H+ (R02352, EC 1.1.1.62). Catalysed by 17beta-estradiol 17-dehydrogenase / very-long-chain 3-oxoacyl-CoA reductase: PFL1_05757.
  Estriol <=> 16alpha-Hydroxyestrone. Estriol + NAD+ <=> 16alpha-Hydroxyestrone + NADH + H+ (R04681, EC 1.1.1.62). Catalysed by 17beta-estradiol 17-dehydrogenase / very-long-chain 3-oxoacyl-CoA reductase: PFL1_05757.
  Estriol <=> 16alpha-Hydroxyestrone. Estriol + NADP+ <=> 16alpha-Hydroxyestrone + NADPH + H+ (R04682, EC 1.1.1.62). Catalysed by 17beta-estradiol 17-dehydrogenase / very-long-chain 3-oxoacyl-CoA reductase: PFL1_05757.
  Estrone <=> Estradiol-17beta. Estradiol-17beta + NADP+ <=> Estrone + NADPH + H+ (R02353, EC 1.1.1.62). Catalysed by 17beta-estradiol 17-dehydrogenase / very-long-chain 3-oxoacyl-CoA reductase: PFL1_05757.
  dTMP <=> dTDP. dTDP + H2O <=> dTMP + Orthophosphate (R02092, EC 3.6.1.5). Catalysed by Golgi apyrase: PFL1_01049.
  dTDP <=> dTTP. dTTP + H2O <=> dTDP + Orthophosphate (R02095, EC 3.6.1.5). Catalysed by Golgi apyrase: PFL1_01049.
  Thymidine <=> dTMP. dTMP + H2O <=> Thymidine + Orthophosphate (R01569, EC 3.1.3.5). Catalysed by 5'-nucleotidase: PFL1_01095; 5'/3'-nucleotidase: PFL1_06215.
  8-Amino-7-oxononanoate <=> 7,8-Diaminononanoate. Spermidine + 8-Amino-7-oxononanoate <=> N-(3-Aminopropyl)-4-aminobutanal + 7,8-Diaminononanoate (R13517, EC 2.6.1.127). Catalysed by bifunctional dethiobiotin synthetase / spermidine---8-amino-7-oxononanoate transaminase: PFL1_01329.
  7,8-Diaminononanoate <=> 8-Amino-7-(carboxyamino)nonanoate. 7,8-Diaminononanoate + CO2 <=> 8-Amino-7-(carboxyamino)nonanoate (R12933, EC 6.3.3.3). Catalysed by bifunctional dethiobiotin synthetase / spermidine---8-amino-7-oxononanoate transaminase: PFL1_01329.
  Biotin <=> Biotinyl-5'-AMP. ATP + Biotin <=> Diphosphate + Biotinyl-5'-AMP (R01074, EC 6.3.4.10, 6.3.4.11, 6.3.4.15, 6.3.4.9). Catalysed by biotin---protein ligase: PFL1_06449.
  Biotinyl-5'-AMP <=> Holo-[carboxylase]. Biotinyl-5'-AMP + Apo-[carboxylase] <=> AMP + Holo-[carboxylase] (R05145, EC 6.3.4.10, 6.3.4.11, 6.3.4.15, 6.3.4.9). Catalysed by biotin---protein ligase: PFL1_06449.
  Naphthalene-1,2-diol <=> 1-Hydroxy-2-naphthoate. 1-Hydroxy-2-naphthoate + NADH + H+ + Oxygen <=> Naphthalene-1,2-diol + CO2 + NAD+ + H2O (R05632, EC 1.14.13.1). Catalysed by salicylate hydroxylase: PFL1_03158.
  Salicylate <=> Catechol. Salicylate + Oxygen + NADH + H+ <=> Catechol + CO2 + NAD+ + H2O (R00818, EC 1.14.13.1). Catalysed by salicylate hydroxylase: PFL1_03158.
  Urea <=> Urea-1-carboxylate. ATP + Urea + HCO3- <=> ADP + Orthophosphate + Urea-1-carboxylate (R00774, EC 6.3.4.6). Catalysed by urea/guanidine carboxylase: PFL1_01935.
  Urea <=> HCO3-. Urea + 2 H2O <=> HCO3- + 2 Ammonia (R13420, EC 3.5.1.5). Catalysed by urease: PFL1_02059.
  HCO3- <=> CO2. HCO3- + H+ <=> CO2 + H2O (R10092, EC 4.2.1.1). Catalysed by carbonic anhydrase: PFL1_00519.
  Starch <=> alpha-D-Glucose. Starch + H2O <=> D-Glucose + Starch (R01790, EC 3.2.1.3). Catalysed by glucoamylase: PFL1_00769.
  Starch <=> Dextrin. Starch <=> Dextrin + Maltose (R02112, EC 3.2.1.1). Catalysed by alpha-amylase: PFL1_00216, PFL1_06316.
  Maltodextrin <=> Maltose. Maltodextrin + H2O <=> Maltose (R11262, EC 3.2.1.1). Catalysed by alpha-amylase: PFL1_00216, PFL1_06316.
  Maltose <=> D-Glucose. Maltose + H2O <=> 2 D-Glucose (R00028, EC 3.2.1.20). Catalysed by alpha-glucosidase: PFL1_00251, PFL1_01580.
  6-Pyruvoyltetrahydropterin <=> 6-Lactoyl-5,6,7,8-tetrahydropterin. 6-Lactoyl-5,6,7,8-tetrahydropterin + NADP+ <=> 6-Pyruvoyltetrahydropterin + NADPH + H+ (R04285, EC 1.1.1.184). Catalysed by carbonyl reductase 1: PFL1_02949.
  7,8-Dihydrobiopterin <=> Sepiapterin. 7,8-Dihydrobiopterin + NADP+ <=> Sepiapterin + NADPH + H+ (R02975, EC 1.1.1.184). Catalysed by carbonyl reductase 1: PFL1_02949.
  Tetrahydrobiopterin <=> 7,8-Dihydrobiopterin. Tetrahydrobiopterin + NADP+ <=> 7,8-Dihydrobiopterin + NADPH + H+ (R11765, EC 1.5.1.3). Catalysed by dihydrofolate reductase: PFL1_05602.
  Naringenin <=> Naringenin 7-O-beta-D-glucoside. Naringenin 7-O-beta-D-glucoside + H2O <=> Naringenin + beta-D-Glucose (R13081, EC 3.2.1.21). Catalysed by beta-glucosidase: PFL1_04934, PFL1_05676, PFL1_06122.
  Tyramine <=> 4-Hydroxyphenylacetaldehyde. Tyramine + H2O + Oxygen <=> 4-Hydroxyphenylacetaldehyde + Ammonia + Hydrogen peroxide (R02382, EC 1.4.3.21). Catalysed by primary-amine oxidase: PFL1_05913.
  Very-long-chain acyl-CoA <=> Very-long-chain trans-2,3-dehydroacyl-CoA. Very-long-chain acyl-CoA + NADP+ <=> Very-long-chain trans-2,3-dehydroacyl-CoA + NADPH + H+ (R10828, EC 1.3.1.93). Catalysed by very-long-chain enoyl-CoA reductase: PFL1_02440.
  1,3-Diaminopropane <=> 3-Aminopropanal. 1,3-Diaminopropane + Oxygen + H2O <=> 3-Aminopropanal + Ammonia + Hydrogen peroxide (R03139, EC 1.4.3.21). Catalysed by primary-amine oxidase: PFL1_05913.
  (S)-4-Hydroxymandelonitrile <=> Dhurrin. Dhurrin + H2O <=> (S)-4-Hydroxymandelonitrile + beta-D-Glucose (R10035, EC 3.2.1.21). Catalysed by beta-glucosidase: PFL1_04934, PFL1_05676, PFL1_06122.
  Sphinganine <=> Sphinganine 1-phosphate. ATP + Sphinganine <=> ADP + Sphinganine 1-phosphate (R02976, EC 2.7.1.91). Catalysed by sphingosine kinase: PFL1_02150.
  Sphinganine 1-phosphate <=> Ethanolamine phosphate. Sphinganine 1-phosphate <=> Ethanolamine phosphate + Hexadecanal (R02464, EC 4.1.2.27). Catalysed by sphinganine-1-phosphate aldolase: PFL1_03119.
  Sphinganine <=> Dihydroceramide. Dihydroceramide + H2O <=> Fatty acid + Sphinganine (R06518, EC 3.5.1.23). Catalysed by dihydroceramidase: PFL1_05743; neutral ceramidase: PFL1_03659.
  Dihydroceramide <=> Phytoceramide. Dihydroceramide + 2 Ferrocytochrome b5 + Oxygen + 2 H+ <=> Phytoceramide + 2 Ferricytochrome b5 + H2O (R06526, EC 1.14.18.5). Catalysed by sphinganine C4-monooxygenase: PFL1_01128.
  Sphinganine <=> Sphinganine 1-phosphate. Sphinganine 1-phosphate + H2O <=> Sphinganine + Orthophosphate (R06520, EC 3.1.3.4, 3.1.3.-). Catalysed by dihydrosphingosine 1-phosphate phosphatase: PFL1_02535.
  Sphinganine <=> Phytosphingosine. Sphinganine + 2 Ferrocytochrome b5 + Oxygen + 2 H+ <=> Phytosphingosine + 2 Ferricytochrome b5 + H2O (R06525, EC 1.14.18.5). Catalysed by sphinganine C4-monooxygenase: PFL1_01128.
  Phytosphingosine <=> Phytoceramide. C26-CoA + Phytosphingosine <=> CoA + Phytoceramide (R06527, EC 2.3.1.297). Catalysed by very-long-chain ceramide synthase: PFL1_01326, PFL1_02536.
  Phytosphingosine <=> Phytoceramide. Phytoceramide + H2O <=> Fatty acid + Phytosphingosine (R06528, EC 3.5.1.23). Catalysed by neutral ceramidase: PFL1_03659.
  N-Acylsphingosine <=> Sphingomyelin. Sphingomyelin + H2O <=> N-Acylsphingosine + Choline phosphate (R02541, EC 3.1.4.12). Catalysed by sphingomyelin phosphodiesterase: PFL1_01044; sphingomyelin phosphodiesterase 2: PFL1_01884.
  S-(Hydroxymethyl)glutathione <=> S-Formylglutathione. S-(Hydroxymethyl)glutathione + NAD+ <=> S-Formylglutathione + NADH + H+ (R06983, EC 1.1.1.284). Catalysed by S-(hydroxymethyl)glutathione dehydrogenase / alcohol dehydrogenase: PFL1_06741.
  S-Formylglutathione <=> Formate. S-Formylglutathione + H2O <=> Formate + Glutathione (R00527, EC 3.1.2.12). Catalysed by S-formylglutathione hydrolase: PFL1_05749.
  Molybdoenzyme molybdenum cofactor <=> Thio-molybdenum cofactor. Molybdoenzyme molybdenum cofactor + L-Cysteine + Reduced acceptor + H+ <=> Thio-molybdenum cofactor + L-Alanine + H2O + Acceptor (R11583, EC 2.8.1.9). Catalysed by molybdenum cofactor sulfurtransferase: PFL1_02705.
  Dopamine <=> 3,4-Dihydroxyphenylacetaldehyde. Dopamine + H2O + Oxygen <=> 3,4-Dihydroxyphenylacetaldehyde + Ammonia + Hydrogen peroxide (R04300, EC 1.4.3.21). Catalysed by primary-amine oxidase: PFL1_05913.
  5-Oxoproline <=> L-Glutamate. ATP + 5-Oxoproline + 2 H2O <=> ADP + Orthophosphate + L-Glutamate (R00251, EC 3.5.2.9). Catalysed by 5-oxoprolinase (ATP-hydrolysing): PFL1_00797.
  Propanoate <=> Propanoyl-CoA. ATP + Propanoate + CoA <=> AMP + Diphosphate + Propanoyl-CoA (R00925, EC 6.2.1.1, 6.2.1.17). Catalysed by acetyl-CoA synthetase: PFL1_02905; propionyl-CoA synthetase: PFL1_03597.
  Propanoate <=> Propanoyl phosphate. ATP + Propanoate <=> ADP + Propanoyl phosphate (R01353, EC 2.7.2.1). Catalysed by acetate kinase: PFL1_02266.
  D-Tagatose 6-phosphate <=> D-Tagatose 1,6-bisphosphate. D-Tagatose 6-phosphate + ATP <=> D-Tagatose 1,6-bisphosphate + ADP (R03236, EC 2.7.1.11). Catalysed by 6-phosphofructokinase 1: PFL1_05832.
  D-Tagatose 6-phosphate <=> D-Tagatose 1,6-bisphosphate. CTP + D-Tagatose 6-phosphate <=> CDP + D-Tagatose 1,6-bisphosphate (R03237, EC 2.7.1.11). Catalysed by 6-phosphofructokinase 1: PFL1_05832.
  D-Tagatose 6-phosphate <=> D-Tagatose 1,6-bisphosphate. UTP + D-Tagatose 6-phosphate <=> UDP + D-Tagatose 1,6-bisphosphate (R03238, EC 2.7.1.11). Catalysed by 6-phosphofructokinase 1: PFL1_05832.
  D-Tagatose 6-phosphate <=> D-Tagatose 1,6-bisphosphate. ITP + D-Tagatose 6-phosphate <=> IDP + D-Tagatose 1,6-bisphosphate (R03239, EC 2.7.1.11). Catalysed by 6-phosphofructokinase 1: PFL1_05832.
  myo-Inositol 4-phosphate <=> myo-Inositol. myo-Inositol 4-phosphate + H2O <=> myo-Inositol + Orthophosphate (R01186, EC 3.1.3.25). Catalysed by myo-inositol-1(or 4)-monophosphatase: PFL1_00210, PFL1_03928.
  D-myo-Inositol 1,4,5-trisphosphate <=> 1D-myo-Inositol 1,4,5,6-tetrakisphosphate. ATP + D-myo-Inositol 1,4,5-trisphosphate <=> ADP + 1D-myo-Inositol 1,4,5,6-tetrakisphosphate (R05800, EC 2.7.1.151). Catalysed by inositol-polyphosphate multikinase: PFL1_02922.
  1D-myo-Inositol 1,4,5,6-tetrakisphosphate <=> 1D-myo-Inositol 1,3,4,5,6-pentakisphosphate. ATP + 1D-myo-Inositol 1,4,5,6-tetrakisphosphate <=> ADP + 1D-myo-Inositol 1,3,4,5,6-pentakisphosphate (R05801, EC 2.7.1.151). Catalysed by inositol-polyphosphate multikinase: PFL1_02922.
  Glycerone <=> Glycerol. Glycerol + NADP+ <=> Glycerone + NADPH + H+ (R01039, EC 1.1.1.156). Catalysed by glycerol 2-dehydrogenase (NADP+): PFL1_00035, PFL1_02895, PFL1_06315.
  4-Aminobutyraldehyde <=> 4-Aminobutanoate. 4-Aminobutyraldehyde + NADP+ + H2O <=> 4-Aminobutanoate + NADPH + H+ (R01986, EC 1.2.1.3). Catalysed by aldehyde dehydrogenase (NAD+): PFL1_03322, PFL1_04827, PFL1_05937; aldehyde dehydrogenase family 7 member A1: PFL1_05085.
  4-Aminobutyraldehyde <=> 4-Aminobutanoate. 4-Aminobutyraldehyde + NAD+ + H2O <=> 4-Aminobutanoate + NADH + H+ (R02549, EC 1.2.1.3). Catalysed by aldehyde dehydrogenase (NAD+): PFL1_03322, PFL1_04827, PFL1_05937; aldehyde dehydrogenase family 7 member A1: PFL1_05085.
  N-Methylputrescine <=> 1-Methylpyrrolinium. N-Methylputrescine + Oxygen + H+ <=> 1-Methylpyrrolinium + Hydrogen peroxide + Ammonia (R04027, EC 1.4.3.21). Catalysed by primary-amine oxidase: PFL1_05913.
  5-Hydroxy-L-tryptophan <=> 5-Hydroxyindolepyruvate. 5-Hydroxy-L-tryptophan + 2-Oxoglutarate <=> 5-Hydroxyindolepyruvate + L-Glutamate (R02700, EC 2.6.1.27). Catalysed by tryptophan aminotransferase: PFL1_00079, PFL1_02593.
  5-Hydroxy-L-tryptophan <=> 5-Hydroxy-N-formylkynurenine. 5-Hydroxy-L-tryptophan + Oxygen <=> 5-Hydroxy-N-formylkynurenine (R02702, EC 1.13.11.52). Catalysed by indoleamine 2,3-dioxygenase: PFL1_01140.
  3,4-Dihydroxymandelaldehyde <=> 3,4-Dihydroxyphenylethyleneglycol. 3,4-Dihydroxyphenylethyleneglycol + NAD+ <=> 3,4-Dihydroxymandelaldehyde + NADH + H+ (R04880, EC 1.1.1.1). Catalysed by S-(hydroxymethyl)glutathione dehydrogenase / alcohol dehydrogenase: PFL1_06741; alcohol dehydrogenase, propanol-preferring: PFL1_03900, PFL1_06404.
  L-Glutamate 5-semialdehyde <=> L-Glutamate. L-Glutamate 5-semialdehyde + NAD+ + H2O <=> L-Glutamate + NADH + H+ (R00245, EC 1.2.1.88). Catalysed by 1-pyrroline-5-carboxylate dehydrogenase: PFL1_04271.
  3'-Phosphoadenylyl sulfate <=> Adenylyl sulfate. 3'-Phosphoadenylyl sulfate + H2O <=> Adenylyl sulfate + Orthophosphate (R00508, EC 3.1.3.7). Catalysed by 3'(2'), 5'-bisphosphate nucleotidase: PFL1_03613.
  Arabinan <=> L-Arabinose. Arabinan + H2O <=> Arabinan + L-Arabinose (R01762, EC 3.2.1.55). Catalysed by alpha-L-arabinofuranosidase: PFL1_00122, PFL1_01248, PFL1_03290.
  UDP-alpha-D-galactose <=> alpha-D-Galactosyl-(1->3)-1D-myo-inositol. UDP-alpha-D-galactose + myo-Inositol <=> UDP + alpha-D-Galactosyl-(1->3)-1D-myo-inositol (R01192, EC 2.4.1.123). Catalysed by inositol 3-alpha-galactosyltransferase: PFL1_04119.
  Raffinose <=> Sucrose. Raffinose + H2O <=> D-Galactose + Sucrose (R01103, EC 3.2.1.22). Catalysed by alpha-galactosidase: PFL1_02443, PFL1_06722.
  Raffinose <=> Melibiose. Raffinose + H2O <=> Melibiose + D-Fructose (R02410, EC 3.2.1.26). Catalysed by beta-fructofuranosidase: PFL1_02546, PFL1_06239.
  Melibiose <=> D-Glucose. Melibiose + H2O <=> D-Galactose + D-Glucose (R01101, EC 3.2.1.22). Catalysed by alpha-galactosidase: PFL1_02443, PFL1_06722.
  Stachyose <=> D-Gal alpha 1->6D-Gal alpha 1->6D-Glucose. Stachyose + H2O <=> D-Gal alpha 1->6D-Gal alpha 1->6D-Glucose + D-Fructose (R03635, EC 3.2.1.26). Catalysed by beta-fructofuranosidase: PFL1_02546, PFL1_06239.
  D-Gal alpha 1->6D-Gal alpha 1->6D-Glucose <=> D-Galactose. D-Gal alpha 1->6D-Gal alpha 1->6D-Glucose + H2O <=> D-Galactose + Melibiose (R05549, EC 3.2.1.22). Catalysed by alpha-galactosidase: PFL1_02443, PFL1_06722.
  Raffinose <=> Stachyose. Stachyose + H2O <=> Raffinose + D-Galactose (R03634, EC 3.2.1.22). Catalysed by alpha-galactosidase: PFL1_02443, PFL1_06722.
  1-Alkyl-2-acylglycerol <=> 1-Alkyl-2-acylglycerophosphoethanolamine. CDP-ethanolamine + 1-Alkyl-2-acylglycerol <=> CMP + 1-Alkyl-2-acylglycerophosphoethanolamine (R06364, EC 2.7.8.1). Catalysed by ethanolaminephosphotransferase: PFL1_00913.
  sn-Glycerol 3-phosphate <=> Glycerone phosphate. sn-Glycerol 3-phosphate + NAD+ <=> Glycerone phosphate + NADH + H+ (R00842, EC 1.1.1.8). Catalysed by glycerol-3-phosphate dehydrogenase (NAD+): PFL1_06110.
  sn-Glycerol 3-phosphate <=> Glycerol. ATP + Glycerol <=> ADP + sn-Glycerol 3-phosphate (R00847, EC 2.7.1.30). Catalysed by glycerol kinase: PFL1_04588.
  sn-Glycerol 3-phosphate <=> Glycerone phosphate. sn-Glycerol 3-phosphate + FAD <=> Glycerone phosphate + FADH2 (R00848, EC 1.1.5.3). Catalysed by glycerol-3-phosphate dehydrogenase: PFL1_03717.
  2-Acetyl-1-alkyl-sn-glycero-3-phosphocholine <=> 1-Organyl-2-lyso-sn-glycero-3-phosphocholine. Acetyl-CoA + 1-Organyl-2-lyso-sn-glycero-3-phosphocholine <=> CoA + 2-Acetyl-1-alkyl-sn-glycero-3-phosphocholine (R03437, EC 2.3.1.67). Catalysed by lysophospholipid acyltransferase: PFL1_04196.
  2-Acetyl-1-alkyl-sn-glycero-3-phosphocholine <=> 1-Organyl-2-lyso-sn-glycero-3-phosphocholine. 2-Acetyl-1-alkyl-sn-glycero-3-phosphocholine + H2O <=> 1-Organyl-2-lyso-sn-glycero-3-phosphocholine + Acetate (R04452, EC 3.1.1.47). Catalysed by platelet-activating factor acetylhydrolase: PFL1_00167, PFL1_01001; platelet-activating factor acetylhydrolase IB subunit alpha: PFL1_05564.
  1,2-Diacyl-sn-glycerol <=> Triacylglycerol. Phospholipid + 1,2-Diacyl-sn-glycerol <=> Lysophospholipid + Triacylglycerol (R05333, EC 2.3.1.158). Catalysed by phospholipid:diacylglycerol acyltransferase: PFL1_03662.
  1,2-Diacyl-sn-glycerol <=> Phosphatidate. CTP + 1,2-Diacyl-sn-glycerol <=> CDP + Phosphatidate (R09944, EC 2.7.1.174). Catalysed by diacylglycerol kinase (CTP): PFL1_02740.
  N-Acetyl-D-glucosamine 6-phosphate <=> D-Glucosamine 6-phosphate. N-Acetyl-D-glucosamine 6-phosphate + H2O <=> D-Glucosamine 6-phosphate + Acetate (R02059, EC 3.5.1.25). Catalysed by N-acetylglucosamine-6-phosphate deacetylase: PFL1_06616.
  cis-4-Hydroxy-D-proline <=> 1-Pyrroline-4-hydroxy-2-carboxylate. cis-4-Hydroxy-D-proline + Oxygen <=> 1-Pyrroline-4-hydroxy-2-carboxylate + Hydrogen peroxide (R04221, EC 1.4.3.3). Catalysed by D-amino-acid oxidase: PFL1_01912, PFL1_02372.
  Ethylene oxide <=> Ethylene glycol. Ethylene oxide + H2O <=> Ethylene glycol (R05842, EC 3.3.2.10). Catalysed by soluble epoxide hydrolase / lipid-phosphate phosphatase: PFL1_00989.
  Phytic acid <=> 1-Diphosinositol pentakisphosphate. ATP + Phytic acid <=> ADP + 1-Diphosinositol pentakisphosphate (R05799, EC 2.7.4.24). Catalysed by inositol-hexakisphosphate/diphosphoinositol-pentakisphosphate 1-kinase: PFL1_04890.
  1-Diphosinositol pentakisphosphate <=> 1D-myo-Inositol 1,5-bis(diphosphate) 2,3,4,6-tetrakisphosphate. ATP + 1-Diphosinositol pentakisphosphate <=> ADP + 1D-myo-Inositol 1,5-bis(diphosphate) 2,3,4,6-tetrakisphosphate (R10548, EC 2.7.4.21). Catalysed by inositol-hexakisphosphate 5-kinase: PFL1_02849.
  Phytic acid <=> 5-PP-InsP5. ATP + Phytic acid <=> ADP + 5-PP-InsP5 (R09087, EC 2.7.4.21). Catalysed by inositol-hexakisphosphate 5-kinase: PFL1_02849.
  5-PP-InsP5 <=> 1D-myo-Inositol 1,5-bis(diphosphate) 2,3,4,6-tetrakisphosphate. ATP + 5-PP-InsP5 <=> ADP + 1D-myo-Inositol 1,5-bis(diphosphate) 2,3,4,6-tetrakisphosphate (R08964, EC 2.7.4.24). Catalysed by inositol-hexakisphosphate/diphosphoinositol-pentakisphosphate 1-kinase: PFL1_04890.
  Lactosylceramide <=> Globotriaosylceramide. H2O + Globotriaosylceramide <=> D-Galactose + Lactosylceramide (R05961, EC 3.2.1.22). Catalysed by alpha-galactosidase: PFL1_02443, PFL1_06722.
  Globotriaosylceramide <=> Globoside. H2O + Globoside <=> N-Acetyl-D-galactosamine + Globotriaosylceramide (R05963, EC 3.2.1.52). Catalysed by hexosaminidase: PFL1_03470.
  GM3 <=> GM2. GM2 + H2O <=> GM3 + N-Acetyl-D-galactosamine (R06004, EC 3.2.1.52). Catalysed by hexosaminidase: PFL1_03470.
  Pectate <=> D-Galacturonate. Pectate + H2O <=> D-Galacturonate + Pectate (R01982, EC 3.2.1.15). Catalysed by polygalacturonase: PFL1_00691, PFL1_03318, PFL1_03655.
  Pectate <=> 4-(4-Deoxy-alpha-D-gluc-4-enuronosyl)-D-galacturonate. Pectate <=> 4-(4-Deoxy-alpha-D-gluc-4-enuronosyl)-D-galacturonate + Pectate (R02361, EC 4.2.2.2). Catalysed by pectate lyase: PFL1_05933.
  Phosphatidylethanolamine <=> Phosphatidate. Phosphatidylethanolamine + H2O <=> Ethanolamine + Phosphatidate (R02051, EC 3.1.4.4). Catalysed by phospholipase D1/2: PFL1_00984, PFL1_03521.
  CDP-diacylglycerol <=> Phosphatidylglycerophosphate. CDP-diacylglycerol + sn-Glycerol 3-phosphate <=> CMP + Phosphatidylglycerophosphate (R01801, EC 2.7.8.5). Catalysed by CDP-diacylglycerol---glycerol-3-phosphate 3-phosphatidyltransferase: PFL1_02353.
  Phosphatidylglycerophosphate <=> Phosphatidylglycerol. Phosphatidylglycerophosphate + H2O <=> Phosphatidylglycerol + Orthophosphate (R02029, EC 3.1.3.27). Catalysed by phosphatidylglycerophosphatase: PFL1_03563.
  CDP-diacylglycerol + Phosphatidylglycerol <=> Cardiolipin. Phosphatidylglycerol + CDP-diacylglycerol <=> Cardiolipin + CMP (R02030, EC 2.7.8.41). Catalysed by cardiolipin synthase (CMP-forming): PFL1_03135.
  D-Glucose 6-phosphate <=> D-Glucose. ATP + D-Glucose <=> ADP + D-Glucose 6-phosphate (R00299, EC 2.7.1.1). Catalysed by hexokinase: PFL1_02896, PFL1_04741.
  D-Glucose 6-phosphate <=> D-Fructose 6-phosphate (R00771, EC 5.3.1.9). Catalysed by glucose-6-phosphate isomerase: PFL1_00948.
  D-Glucose 6-phosphate <=> 1D-myo-Inositol 3-phosphate (R07324, EC 5.5.1.4). Catalysed by myo-inositol-1-phosphate synthase: PFL1_05101.
  D-Ornithine <=> 5-Amino-2-oxopentanoic acid. D-Ornithine + H2O + Oxygen <=> 5-Amino-2-oxopentanoic acid + Ammonia + Hydrogen peroxide (R02457, EC 1.4.3.3). Catalysed by D-amino-acid oxidase: PFL1_01912, PFL1_02372.
  Lactosylceramide sulfate <=> Gangliotriaosylceramide-II3 sulfate. Gangliotriaosylceramide-II3 sulfate + H2O <=> Lactosylceramide sulfate + N-Acetyl-D-galactosamine (R12963, EC 3.2.1.52). Catalysed by hexosaminidase: PFL1_03470.
  Glutathione <=> Cys-Gly. Glutathione + H2O <=> Cys-Gly + L-Glutamate (R00494, EC 3.4.19.13). Catalysed by gamma-glutamyltranspeptidase / glutathione hydrolase: PFL1_00040, PFL1_00248; gamma-glutamyltranspeptidase / glutathione hydrolase / leukotriene-C4 hydrolase: PFL1_06318.
  Cys-Gly <=> Glycine + L-Cysteine. Cys-Gly + H2O <=> L-Cysteine + Glycine (R00899, EC 3.4.11.1, 3.4.13.-). Catalysed by cytosol aminopeptidase: PFL1_05631; Cys-Gly metallodipeptidase DUG1: PFL1_01429.
  Glutathione <=> (5-L-Glutamyl)-L-amino acid. Glutathione + L-Amino acid <=> Cys-Gly + (5-L-Glutamyl)-L-amino acid (R01262, EC 2.3.2.2). Catalysed by gamma-glutamyltranspeptidase / glutathione hydrolase: PFL1_00040, PFL1_00248; gamma-glutamyltranspeptidase / glutathione hydrolase / leukotriene-C4 hydrolase: PFL1_06318.
  Glutathione <=> R-S-Glutathione. RX + Glutathione <=> Halide + R-S-Glutathione (R03522, EC 2.5.1.18). Catalysed by glutathione S-transferase: PFL1_00882, PFL1_02511, PFL1_03036, PFL1_04033, PFL1_04838, PFL1_05265, PFL1_06281, PFL1_06748; glutathione S-transferase kappa 1: PFL1_04845.
  R-S-Glutathione <=> R-S-Cysteinylglycine. R-S-Glutathione + H2O <=> R-S-Cysteinylglycine + L-Glutamate (R03916, EC 2.3.2.2). Catalysed by gamma-glutamyltranspeptidase / glutathione hydrolase: PFL1_00040, PFL1_00248; gamma-glutamyltranspeptidase / glutathione hydrolase / leukotriene-C4 hydrolase: PFL1_06318.
  R-S-Cysteinylglycine <=> S-Substituted L-cysteine. R-S-Cysteinylglycine + H2O <=> S-Substituted L-cysteine + Glycine (R04951, EC 3.4.11.1, 3.4.13.-). Catalysed by cytosol aminopeptidase: PFL1_05631; Cys-Gly metallodipeptidase DUG1: PFL1_01429.
  Glutathione disulfide <=> Glutathione. 2 Glutathione + NADP+ <=> Glutathione disulfide + NADPH + H+ (R00115, EC 1.8.1.7). Catalysed by glutathione reductase (NADPH): PFL1_02319.
  Glutathione <=> 5-Oxoproline + Cys-Gly. Glutathione <=> Cys-Gly + 5-Oxoproline (R11861, EC 4.3.2.7). Catalysed by glutathione-specific gamma-glutamylcyclotransferase: PFL1_02073.
  Glutathione disulfide <=> Glutathione. 2 Glutathione + ROOH <=> Glutathione disulfide + H2O + ROH (R12578, EC 1.11.1.27). Catalysed by glutaredoxin/glutathione-dependent peroxiredoxin: PFL1_04887.
  Dolichyl diphosphate <=> Dolichyl phosphate. Dolichyl diphosphate + H2O <=> Dolichyl phosphate + Orthophosphate (R01004, EC 3.6.1.43). Catalysed by dolichyldiphosphatase: PFL1_06051.
  Nitroalkane <=> Nitrite. Ethylnitronate + Oxygen + Reduced FMN <=> Acetaldehyde + Nitrite + FMN + H2O (R00025, EC 1.13.12.16). Catalysed by nitronate monooxygenase: PFL1_00314.
  Peptide <=> L-Proline. Peptide + H2O <=> L-Proline + Peptide (R00135, EC 3.4.11.5). Catalysed by proline iminopeptidase: PFL1_04905; cytosol aminopeptidase: PFL1_05631.
  Pyridoxal <=> Pyridoxal phosphate. Pyridoxal phosphate + H2O <=> Pyridoxal + Orthophosphate (R00173, EC 3.1.3.74). Catalysed by pyridoxal phosphate phosphatase PHOSPHO2: PFL1_03081.
  P1,P3-Bis(5'-adenosyl) triphosphate <=> ADP. P1,P3-Bis(5'-adenosyl) triphosphate + H2O <=> ADP + AMP (R00187, EC 3.6.1.29). Catalysed by bis(5'-adenosyl)-triphosphatase: PFL1_06241.
  L-Asparagine <=> L-Aspartate. ATP + L-Aspartate + L-Glutamine + H2O <=> AMP + Diphosphate + L-Asparagine + L-Glutamate (R00578, EC 6.3.5.4). Catalysed by asparagine synthase (glutamine-hydrolysing): PFL1_00305.
  ITP <=> IDP. ITP + H2O <=> IDP + Orthophosphate (R00719, EC 3.6.1.5). Catalysed by Golgi apyrase: PFL1_01049.
  IDP <=> IMP. IDP + H2O <=> IMP + Orthophosphate (R00961, EC 3.6.1.5). Catalysed by Golgi apyrase: PFL1_01049.
  ITP <=> IMP. ITP + H2O <=> IMP + Diphosphate (R00720, EC 3.6.1.66). Catalysed by XTP/dITP diphosphohydrolase: PFL1_00161.
  ITP <=> IDP. ATP + IDP <=> ADP + ITP (R00722, EC 2.7.4.6). Catalysed by nucleoside-diphosphate kinase: PFL1_00970, PFL1_03908.
  Ethanol <=> Acetaldehyde. Ethanol + NADP+ <=> Acetaldehyde + NADPH + H+ (R00746, EC 1.1.1.2). Catalysed by alcohol dehydrogenase (NADP+): PFL1_00197, PFL1_06127.
  Ethanol <=> Acetaldehyde. Ethanol + NAD+ <=> Acetaldehyde + NADH + H+ (R00754, EC 1.1.1.1). Catalysed by S-(hydroxymethyl)glutathione dehydrogenase / alcohol dehydrogenase: PFL1_06741; alcohol dehydrogenase, propanol-preferring: PFL1_03900, PFL1_06404.
  2-(alpha-Hydroxyethyl)thiamine diphosphate <=> Acetaldehyde. Acetaldehyde + Thiamin diphosphate <=> 2-(alpha-Hydroxyethyl)thiamine diphosphate (R00755, EC 4.1.1.1). Catalysed by pyruvate decarboxylase: PFL1_00963.
  D-Sorbitol <=> D-Fructose. D-Sorbitol + NAD+ <=> D-Fructose + NADH + H+ (R00875, EC 1.1.1.14). Catalysed by L-iditol 2-dehydrogenase: PFL1_06369.
  Dolichyl phosphate D-mannose <=> GDP-mannose + Dolichyl phosphate. GDP-mannose + Dolichyl phosphate <=> GDP + Dolichyl phosphate D-mannose (R01009, EC 2.4.1.83). Catalysed by dolichol-phosphate mannosyltransferase: PFL1_03032; dolichol phosphate-mannose biosynthesis regulatory protein: PFL1_06535.
  D-Ribose <=> D-Ribose 5-phosphate. ATP + D-Ribose <=> ADP + D-Ribose 5-phosphate (R01051, EC 2.7.1.15). Catalysed by ribokinase: PFL1_01412.
